Organism: Mus musculus
Category: Metabolic
Propagated by homology from PW023726

Summary
A triglyceride (TG, triacylglycerol, TAG, or triacylglyceride) is an ester derived from glycerol and three fatty acids. Triglycerides are the main constituents of body fat in humans and other animals, as well as vegetable fat. They are also present in the blood to enable the bidirectional transference of adipose fat and blood glucose from the liver, and are a major component of human skin oils. (Wikipedia) De novo biosynthesis of triglycerides is also known as the phosphatidic acid pathway, and it is mainly associated with the liver and adipose tissue. All membrane-localized enzymes are coloured dark green in the image. First, dihydroxyacetone phosphate (or glycerone phosphate) from glycolysis is used by the cytosolic enzyme glycerol-3-phosphate dehydrogenase [NAD(+)] to synthesize sn-glycerol 3-phosphate. Second, the mitochondrial outer membrane enzyme glycerol-3-phosphate acyltransferase esterifies an acyl-group to the sn-1 position of sn-glycerol 3-phosphate to form 1-acyl-sn-glycerol 3-phosphate (lysophosphatidic acid or LPA). The next three steps are localized to the endoplasmic reticulum membrane. The enzyme 1-acyl-sn-glycerol-3-phosphate acyltransferase converts LPA into phosphatidic acid (1,2-diacyl-sn-glycerol 3-phosphate) by esterifying an acyl-group to the sn-2 position of the glycerol backbone. Next, magnesium-dependent phosphatidate phosphatase catalyzes the conversion of phosphatidic acid into diacylglycerol. Last, the enzyme diacylglycerol O-acyltransferase synthesizes triacylglycerol from diacylglycerol and a fatty acyl-CoA.

Reactions among these elements
1. Dihydroxyacetone phosphate + NADH => Glycerol 3-phosphate + NAD; catalysed by Glycerol-3-phosphate dehydrogenase [NAD(+)], cytoplasmic (Gpd1)
2. Gondoyl-CoA + Glycerol 3-phosphate => Coenzyme A + LysoPA(20:1(11Z)/0:0); catalysed by Glycerol-3-phosphate acyltransferase (Gpam)
3. LysoPA(20:1(11Z)/0:0) + Docosadienoyl-CoA => Coenzyme A + PA(20:1(11Z)/22:2(13Z,16Z)); catalysed by 1-Acyl-sn-glycerol-3-phosphate acyltransferase (Agpat2)
4. PA(20:1(11Z)/22:2(13Z,16Z)) + Water => DG(20:1(11Z)/22:2(13Z,16Z)/0:0) + Phosphate; catalysed by Phosphatidate phosphatase (Lpin1)
5. DG(20:1(11Z)/22:2(13Z,16Z)/0:0) + Meadoyl-CoA => TG(20:1(11Z)/22:2(13Z,16Z)/20:3(5Z,8Z,11Z)) + Coenzyme A; catalysed by Diacylglycerol O-acyltransferase

Proteins
Glycerol-3-phosphate dehydrogenase [NAD(+)], cytoplasmic (Gpd1, P13707); Glycerol-3-phosphate dehydrogenase [NAD(+)], cytoplasmic (Gpd1, Q5DTS5); Glycerol-3-phosphate acyltransferase; 1-acyl-sn-glycerol-3-phosphate acyltransferase

Genes in the diagram
Gpam, Agpat1, Lpin1, Dgat1

Metabolites
Coenzyme A; DG(20:1(11Z)/22:2(13Z,16Z)/0:0); Dihydroxyacetone phosphate; Docosadienoyl-CoA; Glycerol 3-phosphate; Gondoyl-CoA; Hydrogen Ion; LysoPA(20:1(11Z)/0:0); Meadoyl-CoA; NAD; NADH; PA(20:1(11Z)/22:2(13Z,16Z)); Phosphate; TG(20:1(11Z)/22:2(13Z,16Z)/20:3(5Z,8Z,11Z)); Water

Pathway: De Novo Triacylglycerol Biosynthesis TG(20:1(11Z)/22:2(13Z,16Z)/20:3(5Z,8Z,11Z)) (PW137993)